One subsystem of RA2 (SystemsBioinformatics/pub-data), a genome-scale metabolic model of Pseudomonas putida KT2440: 47 reactions and 32 genes.

reaction | equation | compartment | EC | gene rule | PMID
ATP:2'-deoxy-5-hydroxymethylcytidine-5'-diphosphate phosphotransferase | ATP + 2'-Deoxy-5-hydroxymethylcytidine-5'-diphosphate → ADP + 2'-Deoxy-5-hydroxymethylcytidine-5'-triphosphate | system | 2.7.4.6 | PP_0849 | -
ATP:UDP phosphotransferase | ATP + UDP ⇌ ADP + UTP | system | 2.7.4.6 | PP_0849 | -
UTP:ammonia ligase (ADP-forming) | ATP + Ammonia + UTP ⇌ ADP + Orthophosphate + CTP | system | 6.3.4.2 | PP_1610 | -
CTP diphosphohydrolase (diphosphate-forming); | H2O + CTP → Diphosphate + CMP | system | 3.6.1.8, 3.6.1.9, 3.6.1.65 | PP_1657 | -
CTP aminohydrolase | H2O + CTP → Ammonia + UTP | system | 3.5.4.13 | PP_1100 | -
UTP:L-glutamine amido-ligase (ADP-forming) | H2O + ATP + L-Glutamine + UTP ⇌ ADP + Orthophosphate + L-Glutamate + CTP | system | 6.3.4.2 | PP_1610 | -
HCO3-:L-glutamine amido-ligase (ADP-forming, carbamate-phosphorylating) | H2O + 2 ATP + L-Glutamine + HCO3- ⇌ 2 ADP + Orthophosphate + L-Glutamate + Carbamoyl phosphate | system | 6.3.5.5 | PP_4723 or PP_4724 | -
carbamoyl-phosphate:L-aspartate carbamoyltransferase | L-Aspartate + Carbamoyl phosphate ⇌ Orthophosphate + N-Carbamoyl-L-aspartate | system | 2.1.3.2 | PP_4998 | -
(S)-dihydroorotate amidohydrolase | H2O + (S)-Dihydroorotate ⇌ N-Carbamoyl-L-aspartate | system | 3.5.2.3 | PP_4999 or PP_1086 | -
ATP:CDP phosphotransferase | ATP + CDP ⇌ ADP + CTP | system | 2.7.4.6 | PP_0849 | -
Uridine triphosphate pyrophosphohydrolase | H2O + UTP ⇌ Diphosphate + UMP | system | 3.6.1.8, 3.6.1.9 | PP_1657 | -
ATP:UMP phosphotransferase | ATP + UMP ⇌ ADP + UDP | system | 2.7.4.4, 2.7.4.14, 2.7.4.22 | PP_1771 or PP_4700 or PP_1593 | -
UDP-glucose glucophosphohydrolase | H2O + UDP-glucose ⇌ D-Glucose 1-phosphate + UMP | system | 3.6.1.8, 3.6.1.9, 3.6.1.45 | PP_1657 | -
uridine 5'-monophosphate phosphohydrolase | H2O + UMP → Orthophosphate + Uridine | system | 3.1.3.5 | PP_1414 or PP_1620 or PP_0259 | -
orotidine-5'-phosphate carboxy-lyase (UMP-forming) | Orotidine 5'-phosphate ⇌ CO2 + UMP | system | 4.1.1.23 | PP_1815 | -
UMP:diphosphate phospho-alpha-D-ribosyltransferase | Diphosphate + UMP ⇌ Uracil + 5-Phospho-alpha-D-ribose 1-diphosphate | system | 2.4.2.9 | PP_0746 | -
Cytosine aminohydrolase | H2O + Cytosine ⇌ Ammonia + Uracil | system | 3.5.4.1 | PP_3189 | -
5,6-dihydrouracil:NAD+ oxidoreductase | NAD+ + 5,6-Dihydrouracil ⇌ NADH + H+ + Uracil | system | 1.3.1.1 | PP_4038 or PP_4037 | -
Orotidine-5'-phosphate:diphosphate phospho-alpha-D-ribosyl-transferase | Diphosphate + Orotidine 5'-phosphate ⇌ 5-Phospho-alpha-D-ribose 1-diphosphate + Orotate | system | 2.4.2.10 | PP_5291 | -
(S)-dihydroorotate:quinone oxidoreductase | (S)-Dihydroorotate + Quinone ⇌ Orotate + Hydroquinone (C15603) | system | 1.3.5.2 | PP_2095 | -
cytidine-5'-monophosphate phosphohydrolase | H2O + CMP → Orthophosphate + Cytidine | system | 3.1.3.5, 3.1.3.91 | PP_1414 or PP_1620 or PP_0259 | -
Cytidine ribohydrolase | H2O + Cytidine ⇌ D-Ribose + Cytosine | system | 3.2.2.8 | PP_2460 | -
ATP:CMP phosphotransferase | ATP + CMP ⇌ ADP + CDP | system | 2.7.4.14, 2.7.4.25 | PP_1771 or PP_4700 | -
2'-Deoxycytidine diphosphate:oxidized-thioredoxin 2'-oxidoreductase | H2O + Thioredoxin disulfide + dCDP ⇌ CDP + Thioredoxin | system | 1.17.4.1 | PP_1179 or PP_1177 | -
2'-Deoxyuridine 5'-diphosphate:oxidized-thioredoxin 2'-oxidoreductase | UDP + Thioredoxin → H2O + Thioredoxin disulfide + dUDP | system | 1.17.4.1 | PP_1179 or PP_1177 | -
ATP:dUDP phosphotransferase | ATP + dUDP ⇌ ADP + dUTP | system | 2.7.4.6 | PP_0849 | -
dUTP nucleotidohydrolase | H2O + dUTP ⇌ Diphosphate + dUMP | system | 3.6.1.23, 3.6.1.- | PP_5100 | -
5,10-Methylenetetrahydrofolate:dUMP C-methyltransferase | 5,10-Methylenetetrahydrofolate + dUMP ⇌ dTMP + Dihydrofolate | system | 2.1.1.45 | PP_5141 | -
thymidylate 5'-phosphohydrolase | H2O + dTMP ⇌ Orthophosphate + Thymidine | system | 3.1.3.5, 3.1.3.35, 3.1.3.89 | PP_1414 or PP_1620 or PP_0259 | -
2'-deoxyuridine 5'-monophosphate phosphohydrolase | H2O + dUMP → Orthophosphate + Deoxyuridine | system | 3.1.3.5, 3.1.3.89 | PP_1414 or PP_1620 or PP_0259 | -
dCTP aminohydrolase | H2O + dCTP ⇌ Ammonia + dUTP | system | 3.5.4.13 | PP_1100 | -
5-Methylcytosine aminohydrolase | H2O + 5-Methylcytosine → Ammonia + Thymine | system | 3.5.4.1 | PP_3189 | -
(R)-5,6-dihydrothymine:NAD+ oxidoreductase | NAD+ + (R)-5,6-Dihydrothymine ⇌ NADH + H+ + Thymine | system | 1.3.1.1 | PP_4038 or PP_4037 | -
2'-deoxycytidine 5'-monophosphate phosphohydrolase | H2O + dCMP → Orthophosphate + Deoxycytidine | system | 3.1.3.5, 3.1.3.89 | PP_1414 or PP_1620 or PP_0259 | -
ATP:dCMP phosphotransferase | ATP + dCMP ⇌ ADP + dCDP | system | 2.7.4.14, 2.7.4.25 | PP_1771 or PP_4700 | -
ATP:dCDP phosphotransferase | ATP + dCDP ⇌ ADP + dCTP | system | 2.7.4.6 | PP_0849 | -
ATP:dTDP phosphotransferase | ATP + dTDP ⇌ ADP + dTTP | system | 2.7.4.6 | PP_0849 | -
dTTP diphosphohydrolase | H2O + dTTP → Diphosphate + dTMP | system | 3.6.1.9 | PP_1657 | -
5,6-Dihydrouracil amidohydrolase | H2O + 5,6-Dihydrouracil ⇌ 3-Ureidopropionate | system | 3.5.2.2 | PP_4036 | -
3-ureidopropanoate amidohydrolase | H2O + 3-Ureidopropionate ⇌ CO2 + Ammonia + beta-Alanine | system | 3.5.1.6 | PP_4034 or PP_0614 | -
(R)-5,6-dihydrothymine amidohydrolase | H2O + (R)-5,6-Dihydrothymine ⇌ (R)-3-Ureidoisobutyrate | system | 3.5.2.2 | PP_4036 | -
(R)-3-ureidoisobutyrate amidohydrolase | H2O + (R)-3-Ureidoisobutyrate ⇌ CO2 + Ammonia + (R)-3-Amino-2-methylpropanoate | system | 3.5.1.6 | PP_4034 or PP_0614 | -
2',3'-Cyclic UMP 3'-nucleotidohydrolase | H2O + 2',3'-Cyclic UMP → 3'-UMP | system | 3.1.4.16 | PP_1414 | -
Uridine 3'-monophosphate phosphohydrolase | H2O + 3'-UMP → Orthophosphate + Uridine | system | 3.1.3.6 | PP_1414 | -
2',3'-Cyclic CMP 3'-nucleotidohydrolase | H2O + 2',3'-Cyclic CMP → 3'-CMP | system | 3.1.4.16 | PP_1414 | -
Cytidine 3'-phosphate phosphohydrolase | H2O + 3'-CMP → Orthophosphate + Cytidine | system | 3.1.3.6 | PP_1414 | -
3-hydroxypropionate:NADP+ oxidoreductase | NADP+ + 3-Hydroxypropanoate ⇌ NADPH + H+ + 3-Oxopropanoate | system | 1.1.1.298, 1.1.1.- | PP_4862 or PP_0488 | -

Genes: PP_0849, PP_1771, PP_4700, PP_1593, PP_1657, PP_1414, PP_1620, PP_0259, PP_1100, PP_1610, PP_4723, PP_4724, PP_4034, PP_0614, PP_1815, PP_0746, PP_3189, PP_4038, PP_4037, PP_4998, PP_2095, PP_5291, PP_4999, PP_1086, PP_1179, PP_1177, PP_5100, PP_5141, PP_2460, PP_4036, PP_4862, PP_0488

Subsystem: Pyrimidine metabolism